Butanoate metabolism - Streptococcus pyogenes MGAS15252 (serotype M59)
KEGG pathway stg00650
Organism: Streptococcus pyogenes MGAS15252 (serotype M59) (Prokaryotes > Bacteria > Bacilli > Streptococcus)
Projected from a reference pathway through KEGG orthologs, so not all of it need apply to this organism.
Class: Metabolism > Carbohydrate metabolism

## Ketone body biosynthesis, acetyl-CoA => acetoacetate/3-hydroxybutyrate/acetone (module M00088, partly present)
(1) Acetyl-CoA <=> Acetoacetyl-CoA. 2 Acetyl-CoA <=> CoA + Acetoacetyl-CoA (R00238, EC 2.3.1.9). Catalysed by acetyl-CoA C-acetyltransferase: MGAS15252_0461, atoB.2 (MGAS15252_1240), atoB.1 (MGAS15252_0155).
(2) Acetoacetyl-CoA + Acetyl-CoA => (S)-3-Hydroxy-3-methylglutaryl-CoA. (S)-3-Hydroxy-3-methylglutaryl-CoA + CoA <=> Acetyl-CoA + H2O + Acetoacetyl-CoA (R01978, EC 2.3.3.10). Catalysed by hydroxymethylglutaryl-CoA synthase: mvaS2 (MGAS15252_0712).
(3) (S)-3-Hydroxy-3-methylglutaryl-CoA => Acetoacetate + Acetyl-CoA. Reaction R01360. No gene is listed for this step.
(4) Acetoacetate <=> (R)-3-Hydroxybutanoate. (R)-3-Hydroxybutanoate + NAD+ <=> Acetoacetate + NADH + H+ (R01361, EC 1.1.1.30). Catalysed by 3-hydroxybutyrate dehydrogenase: MGAS15252_1243.
(5) From the product of step 3: Acetoacetate => Acetone. Reaction R01366. No gene is listed for this step.

## Further reactions
- Succinate semialdehyde => Succinate. Succinate semialdehyde + NAD+ + H2O <=> Succinate + NADH + H+ (R00713, EC 1.2.1.16). Catalysed by succinate-semialdehyde dehydrogenase / glutarate-semialdehyde dehydrogenase: MGAS15252_0813.
- Succinate semialdehyde => Succinate. Succinate semialdehyde + NADP+ + H2O <=> Succinate + NADPH + H+ (R00714, EC 1.2.1.16, 1.2.1.79). Catalysed by succinate-semialdehyde dehydrogenase / glutarate-semialdehyde dehydrogenase: MGAS15252_0813.
- Acetoacetyl-CoA <=> Acetoacetate. Acetoacetyl-CoA + Acetate <=> Acetoacetate + Acetyl-CoA (R01359, EC 2.8.3.8). Catalysed by acetate CoA/acetoacetate CoA-transferase alpha subunit: atoD.2 (MGAS15252_1241), atoD.1 (MGAS15252_0156); acetate CoA/acetoacetate CoA-transferase beta subunit: atoA.1 (MGAS15252_0157), atoA.2 (MGAS15252_1242).
- Propan-2-ol <=> Acetone. Propan-2-ol + NAD+ <=> Acetone + NADH + H+ (R10703, EC 1.1.1.-). Catalysed by alcohol dehydrogenase: MGAS15252_0836.
- Pyruvate => Acetyl-CoA. Acetyl-CoA + Formate <=> CoA + Pyruvate (R00212, EC 2.3.1.54). Catalysed by formate C-acetyltransferase: pfl (MGAS15252_1412).
- (R)-Acetoin <=> (R,R)-Butane-2,3-diol. (R,R)-Butane-2,3-diol + NAD+ <=> (R)-Acetoin + NADH + H+ (R02946, EC 1.1.1.4). Catalysed by meso-butanediol dehydrogenase / (S,S)-butanediol dehydrogenase / diacetyl reductase: MGAS15252_0561.
- Diacetyl => (R)-Acetoin. (R)-Acetoin + NAD+ <=> Diacetyl + NADH + H+ (R02855, EC 1.1.1.303). Catalysed by meso-butanediol dehydrogenase / (S,S)-butanediol dehydrogenase / diacetyl reductase: MGAS15252_0561.
- Diacetyl => (S)-Acetoin. Diacetyl + NADH + H+ <=> (S)-Acetoin + NAD+ (R09078, EC 1.1.1.304). Catalysed by meso-butanediol dehydrogenase / (S,S)-butanediol dehydrogenase / diacetyl reductase: MGAS15252_0561.
- (S)-Acetoin <=> (S,S)-Butane-2,3-diol. (S,S)-Butane-2,3-diol + NAD+ <=> (S)-Acetoin + NADH + H+ (R03707, EC 1.1.1.76). Catalysed by meso-butanediol dehydrogenase / (S,S)-butanediol dehydrogenase / diacetyl reductase: MGAS15252_0561.
- Butanal => Butanoyl-CoA. Butanal + CoA + NAD+ <=> Butanoyl-CoA + NADH + H+ (R01172, EC 1.2.1.10). Catalysed by acetaldehyde dehydrogenase / alcohol dehydrogenase: adhE (MGAS15252_0060).
- Butanoyl-CoA <=> Butanoic acid. Butanoyl-CoA + Acetate <=> Butanoic acid + Acetyl-CoA (R01179, EC 2.8.3.8). Catalysed by acetate CoA/acetoacetate CoA-transferase alpha subunit: atoD.2, atoD.1; acetate CoA/acetoacetate CoA-transferase beta subunit: atoA.1, atoA.2.
- Glutaconyl-1-CoA => Crotonoyl-CoA. Glutaconyl-1-CoA <=> Crotonoyl-CoA + CO2 (R03028, EC 1.3.8.6, 7.2.4.5). Catalysed by carboxybiotin decarboxylase: oadB.1 (MGAS15252_0895), oadB.2 (MGAS15252_0901); glutaconyl-CoA/methylmalonyl-CoA decarboxylase subunit gamma: MGAS15252_0894, MGAS15252_0900.
- meso-2,3-Butanediol <=> (R)-Acetoin. meso-2,3-Butanediol + NAD+ <=> (R)-Acetoin + NADH + H+ (R10505, EC 1.1.1.-). Catalysed by meso-butanediol dehydrogenase / (S,S)-butanediol dehydrogenase / diacetyl reductase: MGAS15252_0561.
